Vibrio-natriegens-CCUG16371-LB-M9 (27410/27410-2020-group-project-group-7_vibrio-natriegens): Transport, Outer Membrane Porin (part 2 of 2)
Organism: Vibrio natriegens
234 reactions and 11 genes.
The model file names no subsystems; reactions are grouped by the subsystem or pathway that their identifiers have in BiGG, VMH, KEGG or MetaCyc, so a group may be only a fragment of its pathway.

reaction | equation | compartment | EC | gene rule | PMID
Glyceraldehyde transport via diffusion (extracellular to periplasm) | D-Glyceraldehyde [extracellular space] <=> D-Glyceraldehyde [periplasm] | several | - | WP_065298280.1 or WP_065302839.1 or WP_065303233.1 | -
Glycine betaine transport via diffusion (extracellular to periplasm) | Glycine betaine [extracellular space] <=> Glycine betaine [periplasm] | several | - | WP_065298280.1 or WP_065302839.1 or WP_065303233.1 | -
Glycerol-2-phosphate transport via diffusion (extracellular to periplasm) | Glycerol 2-phosphate [extracellular space] <=> Glycerol 2-phosphate [periplasm] | several | - | WP_065298280.1 or WP_065302839.1 or WP_065303233.1 | -
Glycerol-3-phosphate transport via diffusion (extracellular to periplasm) | Glycerol 3-phosphate [extracellular space] <=> Glycerol 3-phosphate [periplasm] | several | - | WP_065298280.1 or WP_065302839.1 or WP_065303233.1 | -
D-glycerate transport via diffusion (extracellular to periplasm) | (R)-Glycerate [extracellular space] <=> (R)-Glycerate [periplasm] | several | - | WP_065298280.1 or WP_065302839.1 or WP_065303233.1 | -
Glycolate transport via diffusion (extracellular to periplasm) | Glycolate [extracellular space] <=> Glycolate [periplasm] | several | - | WP_065298280.1 or WP_065302839.1 or WP_065303233.1 | -
Glycerol transport via diffusion (extracellular to periplasm) | Glycerol [extracellular space] <=> Glycerol [periplasm] | several | - | WP_014231597.1 or WP_014232546.1 or WP_065298280.1 or WP_065302839.1 or WP_065303233.1 | -
Glycine transport via diffusion (extracellular to periplasm) | Glycine [extracellular space] <=> Glycine [periplasm] | several | - | WP_065298280.1 or WP_065302839.1 or WP_065303233.1 | -
GMP transport via diffusion (extracellular to periplasm) | GMP [extracellular space] <=> GMP [periplasm] | several | - | WP_065298280.1 or WP_065302839.1 or WP_065303233.1 | -
Guanosine transport via diffusion (extracellular to periplasm) | Guanosine [extracellular space] <=> Guanosine [periplasm] | several | - | WP_065298280.1 or WP_065302839.1 or WP_065303233.1 | -
Glutathione transport via diffusion (extracellular to periplasm) | Reduced glutathione [extracellular space] <=> Reduced glutathione [periplasm] | several | - | WP_065298280.1 or WP_065302839.1 or WP_065303233.1 | -
Hydrogen peroxide transport via diffusion (external) | Hydrogen peroxide [extracellular space] <=> Hydrogen peroxide [periplasm] | several | - | WP_065298280.1 or WP_065302839.1 or WP_065303233.1 | -
H2O transport via diffusion (extracellular to periplasm) | H2O [extracellular space] <=> H2O [periplasm] | several | - | WP_014231597.1 or WP_014232546.1 or WP_014233587.1 or WP_014233806.1 or WP_065298280.1 or WP_065302839.1 or WP_065303233.1 (can also be spontaneous) | -
H2s transport via diffusion (extracellular to periplasm) | Hydrogen sulfide [extracellular space] <=> Hydrogen sulfide [periplasm] | several | - | WP_065298280.1 or WP_065302839.1 or WP_065303233.1 | -
Hydrogen transport via diffusion (extracellular to periplasm) | H2 [extracellular space] <=> H2 [periplasm] | several | - | WP_014231597.1 or WP_014232546.1 or WP_065298280.1 or WP_065302839.1 or WP_065303233.1 | -
3-hydroxycinnamic acid transport via diffusion (extracellular to periplasm) | 3-hydroxycinnamic acid [extracellular space] <=> 3-hydroxycinnamic acid [periplasm] | several | - | WP_065298280.1 or WP_065302839.1 or WP_065303233.1 | -
Mercury (Hg+2) transport via diffusion (extracellular to periplasm) | Hg2+ [extracellular space] <=> Hg2+ [periplasm] | several | - | WP_065298280.1 or WP_065302839.1 or WP_065303233.1 | -
L-histidine transport via diffusion (extracellular to periplasm) | L-Histidine [extracellular space] <=> L-Histidine [periplasm] | several | - | WP_065298280.1 or WP_065302839.1 or WP_065303233.1 | -
L-homoserine transport via diffusion (extracellular to periplasm) | L-Homoserine [extracellular space] <=> L-Homoserine [periplasm] | several | - | WP_065298280.1 or WP_065302839.1 or WP_065303233.1 | -
3-(3-hydroxyphenyl)propionate transport via diffusion (extracellular to periplasm) | 3-(3-hydroxy-phenyl)propionate [extracellular space] <=> 3-(3-hydroxy-phenyl)propionate [periplasm] | several | - | WP_065298280.1 or WP_065302839.1 or WP_065303233.1 | -
Proton transport via diffusion (extracellular to periplasm) | H+ [extracellular space] <=> H+ [periplasm] | several | - | WP_014231597.1 or WP_014232546.1 or WP_065298280.1 or WP_065302839.1 or WP_065303233.1 | -
Hexanoate transport via diffusion (extracellular to periplasm) | Hexanoate (n-C6:0) [extracellular space] <=> Hexanoate (n-C6:0) [periplasm] | several | - | WP_065298280.1 or WP_065302839.1 or WP_065303233.1 | -
Hypoxanthine transport via diffusion (extracellular to periplasm) | Hypoxanthine [extracellular space] <=> Hypoxanthine [periplasm] | several | - | WP_014231597.1 or WP_014232546.1 or WP_065298280.1 or WP_065302839.1 or WP_065303233.1 | -
Citrate transport via diffusion extracellular to periplasm | Isocitrate [extracellular space] <=> Isocitrate [periplasm] | several | - | WP_065298280.1 or WP_065302839.1 or WP_065303233.1 | -
L-idonate transport via diffusion (extracellular to periplasm) | L-Idonate [extracellular space] <=> L-Idonate [periplasm] | several | - | WP_065298280.1 or WP_065302839.1 or WP_065303233.1 | -
L-isoleucine transport via diffusion (extracellular to periplasm) | L-Isoleucine [extracellular space] <=> L-Isoleucine [periplasm] | several | - | WP_014231597.1 or WP_014232546.1 or WP_065298280.1 or WP_065302839.1 or WP_065303233.1 | -
IMP transport via diffusion (extracellular to periplasm) | IMP [extracellular space] <=> IMP [periplasm] | several | - | WP_065298280.1 or WP_065302839.1 or WP_065303233.1 | -
Indole transport via diffusion (extracellular to periplasm) | Indole [extracellular space] <=> Indole [periplasm] | several | - | WP_065298280.1 or WP_065302839.1 or WP_065303233.1 | -
Inositol transport via diffusion (extracellular to periplasm) | Myo-Inositol [extracellular space] <=> Myo-Inositol [periplasm] | several | - | WP_065298280.1 or WP_065302839.1 or WP_065303233.1 | -
Isethionate transport via diffusion (extracellular to periplasm) | Isethionic acid [extracellular space] <=> Isethionic acid [periplasm] | several | - | WP_014231597.1 or WP_014232546.1 or WP_065298280.1 or WP_065302839.1 or WP_065303233.1 | -
Potassium transport via diffusion (extracellular to periplasm) | Potassium [extracellular space] <=> Potassium [periplasm] | several | - | WP_014231597.1 or WP_014232546.1 or WP_065298280.1 or WP_065302839.1 or WP_065303233.1 | -
L-alanyl-D-glutamate transport via diffusion (extracellular to periplasm) | L-alanine-D-glutamate [extracellular space] <=> L-alanine-D-glutamate [periplasm] | several | - | WP_065298280.1 or WP_065302839.1 or WP_065303233.1 | -
L-alanyl-L-glutamate transport via diffusion (extracellular to periplasm) | L-alanine-L-glutamate [extracellular space] <=> L-alanine-L-glutamate [periplasm] | several | - | WP_065298280.1 or WP_065302839.1 or WP_065303233.1 | -
Lactose transport via diffusion (extracellular to periplasm) | Lactose [extracellular space] <=> Lactose [periplasm] | several | - | WP_065298280.1 or WP_065302839.1 or WP_065303233.1 | -
L-leucine transport via diffusion (extracellular to periplasm) | L-Leucine [extracellular space] <=> L-Leucine [periplasm] | several | - | WP_014231597.1 or WP_014232546.1 or WP_065298280.1 or WP_065302839.1 or WP_065303233.1 | -
L-lactate transport via diffusion (extracellular to periplasm) | L-Lactate [extracellular space] <=> L-Lactate [periplasm] | several | - | WP_065298280.1 or WP_065302839.1 or WP_065303233.1 | -
L-lysine transport via diffusion (extracellular to periplasm) | L-Lysine [extracellular space] <=> L-Lysine [periplasm] | several | - | WP_014231597.1 or WP_014232546.1 or WP_065298280.1 or WP_065302839.1 or WP_065303233.1 | -
L-Lyxose transport via diffusion (extracellular to periplasm) | L-Lyxose [extracellular space] <=> L-Lyxose [periplasm] | several | - | WP_065298280.1 or WP_065302839.1 or WP_065303233.1 | -
Malate transport via diffusion (extracellular to periplasm) | L-Malate [extracellular space] <=> L-Malate [periplasm] | several | - | WP_065298280.1 or WP_065302839.1 or WP_065303233.1 | -
2-O-alpha-mannosyl-D-glycerate transport via diffusion (extracellular to periplasm) | 2(alpha-D-Mannosyl)-D-glycerate [extracellular space] <=> 2(alpha-D-Mannosyl)-D-glycerate [periplasm] | several | - | WP_065298280.1 or WP_065302839.1 or WP_065303233.1 | -
D-mannose transport via diffusion (extracellular to periplasm) | D-Mannose [extracellular space] <=> D-Mannose [periplasm] | several | - | WP_065298280.1 or WP_065302839.1 or WP_065303233.1 | -
Melibiose transport via diffusion (extracellular to periplasm) | Melibiose [extracellular space] <=> Melibiose [periplasm] | several | - | WP_065298280.1 or WP_065302839.1 or WP_065303233.1 | -
Methanol transport via diffusion (extracellular to periplasm) | Methanol [extracellular space] <=> Methanol [periplasm] | several | - | WP_014231597.1 or WP_014232546.1 or WP_065298280.1 or WP_065302839.1 or WP_065303233.1 | -
L-methionine transport via diffusion (extracellular to periplasm) | L-Methionine [extracellular space] <=> L-Methionine [periplasm] | several | - | WP_065298280.1 or WP_065302839.1 or WP_065303233.1 | -
Magnesium (Mg+2) transport via diffusion (extracellular to periplasm) | Magnesium [extracellular space] <=> Magnesium [periplasm] | several | - | WP_014231597.1 or WP_014232546.1 or WP_065298280.1 or WP_065302839.1 or WP_065303233.1 | -
Minocycline transport via diffusion (extracellular to periplasm) | Minocycline [extracellular space] <=> Minocycline [periplasm] | several | - | WP_065298280.1 or WP_065302839.1 or WP_065303233.1 | -
S-methyl-L-methionine transport via diffusion (extracellular to periplasm) | S-Methyl-L-methionine [extracellular space] <=> S-Methyl-L-methionine [periplasm] | several | - | WP_065298280.1 or WP_065302839.1 or WP_065303233.1 | -
Mannitol transport via diffusion (extracellular to periplasm) | D-Mannitol [extracellular space] <=> D-Mannitol [periplasm] | several | - | WP_065298280.1 or WP_065302839.1 or WP_065303233.1 | -
Manganese (Mn+2) transport via diffusion (extracellular to periplasm) | Mn2+ [extracellular space] <=> Mn2+ [periplasm] | several | - | WP_014231597.1 or WP_014232546.1 or WP_065298280.1 or WP_065302839.1 or WP_065303233.1 | -
Molybdate transport via diffusion (extracellular to periplasm) | Molybdate [extracellular space] <=> Molybdate [periplasm] | several | - | WP_014231597.1 or WP_014232546.1 or WP_065298280.1 or WP_065302839.1 or WP_065303233.1 | -
Methanesulfonate transport via diffusion (extracellular to periplasm) | Methanesulfonate [extracellular space] <=> Methanesulfonate [periplasm] | several | - | WP_014231597.1 or WP_014232546.1 or WP_065298280.1 or WP_065302839.1 or WP_065303233.1 | -
Nitrious oxide transport via diffusion (extracellular to periplasm) | Nitrous oxide [extracellular space] <=> Nitrous oxide [periplasm] | several | - | WP_065298280.1 or WP_065302839.1 or WP_065303233.1 | -
Nicotinic acid transport via diffusion (extracellular to periplasm) | Nicotinate [extracellular space] <=> Nicotinate [periplasm] | several | - | WP_065298280.1 or WP_065302839.1 or WP_065303233.1 | -
Sodium transport via diffusion (extracellular to periplasm) | Sodium [extracellular space] <=> Sodium [periplasm] | several | - | WP_014231597.1 or WP_014232546.1 or WP_065298280.1 or WP_065302839.1 or WP_065303233.1 | -
Ammonia transport via diffusion (extracellular to periplasm) | Ammonium [extracellular space] <=> Ammonium [periplasm] | several | - | WP_014231597.1 or WP_014232546.1 or WP_065298280.1 or WP_065302839.1 or WP_065303233.1 (can also be spontaneous) | -
Nickel transport via diffusion (extracellular to periplasm) | Nickel [extracellular space] <=> Nickel [periplasm] | several | - | WP_014231597.1 or WP_014232546.1 or WP_065298280.1 or WP_065302839.1 or WP_065303233.1 | -
NMN transport via diffusion (extracellular to periplasm) | NMN [extracellular space] <=> NMN [periplasm] | several | - | WP_065298280.1 or WP_065302839.1 or WP_065303233.1 | -
Nitrite transport via diffusion (extracellular to periplasm) | Nitrite [extracellular space] <=> Nitrite [periplasm] | several | - | WP_014231597.1 or WP_014232546.1 or WP_065298280.1 or WP_065302839.1 or WP_065303233.1 | -
Nitrate transport via diffusion (extracellular to periplasm) | Nitrate [extracellular space] <=> Nitrate [periplasm] | several | - | WP_014231597.1 or WP_014232546.1 or WP_065298280.1 or WP_065302839.1 or WP_065303233.1 | -
Nitric oxide transport via diffusion (extracellular to periplasm) | Nitric oxide [extracellular space] <=> Nitric oxide [periplasm] | several | - | WP_065298280.1 or WP_065302839.1 or WP_065303233.1 | -
Oxygen transport via diffusion (extracellular to periplasm) | O2 [extracellular space] <=> O2 [periplasm] | several | - | WP_065298280.1 or WP_065302839.1 or WP_065303233.1 | -
Oxaloacetate transport via diffusion extracellular to periplasm | Oxaloacetate [extracellular space] <=> Oxaloacetate [periplasm] | several | 5.3.2.2 | WP_065298280.1 or WP_065302839.1 or WP_065303233.1 | -
Octanoate transport via diffusion (extracellular to periplasm) | Octanoate (n-C8:0) [extracellular space] <=> Octanoate (n-C8:0) [periplasm] | several | - | WP_065298280.1 or WP_065302839.1 or WP_065303233.1 | -
Ornithine transport via diffusion (extracellular to periplasm) | Ornithine [extracellular space] <=> Ornithine [periplasm] | several | - | WP_065298280.1 or WP_065302839.1 or WP_065303233.1 | -
Phenethylacetaldehyde transport via diffusion (extracellular to periplasm) | Phenylacetaldehyde [extracellular space] <=> Phenylacetaldehyde [periplasm] | several | - | WP_065298280.1 or WP_065302839.1 or WP_065303233.1 | -
L-phenylalanine transport via diffusion (extracellular to periplasm) | L-Phenylalanine [extracellular space] <=> L-Phenylalanine [periplasm] | several | - | WP_065298280.1 or WP_065302839.1 or WP_065303233.1 | -
Phosphate transport via diffusion (extracellular to periplasm) | Phosphate [extracellular space] <=> Phosphate [periplasm] | several | - | WP_014231597.1 or WP_014232546.1 or WP_065298280.1 or WP_065302839.1 or WP_065303233.1 | -
Pantothenate transport via diffusion (extracellular to periplasm) | (R)-Pantothenate [extracellular space] <=> (R)-Pantothenate [periplasm] | several | - | WP_065298280.1 or WP_065302839.1 or WP_065303233.1 | -
Propanal transport via diffusion (extracellular to periplasm) | Propanal [extracellular space] <=> Propanal [periplasm] | several | - | WP_065298280.1 or WP_065302839.1 or WP_065303233.1 | -
Propionate transport via diffusion | Propionate (n-C3:0) [extracellular space] <=> Propionate (n-C3:0) [periplasm] | several | - | WP_014231597.1 or WP_014232546.1 or WP_065298280.1 or WP_065302839.1 or WP_065303233.1 | -
3-phenylpropionate transport via diffusion (extracellular to periplasm) | Phenylpropanoate [extracellular space] <=> Phenylpropanoate [periplasm] | several | - | WP_065298280.1 or WP_065302839.1 or WP_065303233.1 | -
L-Prolinylglycine transport via diffusion (extracellular to periplasm) | L-Prolinylglycine [extracellular space] <=> L-Prolinylglycine [periplasm] | several | - | WP_065298280.1 or WP_065302839.1 or WP_065303233.1 | -
L-proline transport via diffusion (extracellular to periplasm) | L-Proline [extracellular space] <=> L-Proline [periplasm] | several | - | WP_065298280.1 or WP_065302839.1 or WP_065303233.1 | -
Putrescine transport via diffusion (extracellular to periplasm) | Putrescine [extracellular space] <=> Putrescine [periplasm] | several | - | WP_065298280.1 or WP_065302839.1 or WP_065303233.1 | -
Pyridoxamine transport via diffusion (extracellular) | Pyridoxamine [extracellular space] <=> Pyridoxamine [periplasm] | several | - | WP_065298280.1 or WP_065302839.1 or WP_065303233.1 | -
Pyruvate transport via diffusion (extracellular to periplasm) | Pyruvate [extracellular space] <=> Pyruvate [periplasm] | several | - | WP_014231597.1 or WP_014232546.1 or WP_065298280.1 or WP_065302839.1 or WP_065303233.1 | -
Quinate transport via diffusion (extracellular to periplasm) | Quinate [extracellular space] <=> Quinate [periplasm] | several | - | WP_065298280.1 or WP_065302839.1 or WP_065303233.1 | -
Raffinose transport transport via diffusion extracellular to periplasm | Raffinose [extracellular space] <=> Raffinose [periplasm] | several | - | WP_065298280.1 or WP_065302839.1 or WP_065303233.1 or WP_065303664.1 | -
Ribose transport via diffusion (extracellular to periplasm) | D-Ribose [extracellular space] <=> D-Ribose [periplasm] | several | - | WP_065298280.1 or WP_065302839.1 or WP_065303233.1 | -
Salicin transport transport via diffusion extracellular to periplasm | Salicin [extracellular space] <=> Salicin [periplasm] | several | - | WP_065298280.1 or WP_065302839.1 or WP_065303233.1 or WP_065303664.1 | -
D-sorbitol transport via diffusion (extracellular to periplasm) | D-Sorbitol [extracellular space] <=> D-Sorbitol [periplasm] | several | - | WP_065298280.1 or WP_065302839.1 or WP_065303233.1 | -
L-serine transport via diffusion (extracellular to periplasm) | L-Serine [extracellular space] <=> L-Serine [periplasm] | several | - | WP_065298280.1 or WP_065302839.1 or WP_065303233.1 | -
Shikimate transport via diffusion (extracellular to periplasm) | Shikimate [extracellular space] <=> Shikimate [periplasm] | several | - | WP_065298280.1 or WP_065302839.1 or WP_065303233.1 | -
Sulfite transport via diffusion (extracellular to periplasm) | Sulfite [extracellular space] <=> Sulfite [periplasm] | several | - | WP_014231597.1 or WP_014232546.1 or WP_065298280.1 or WP_065302839.1 or WP_065303233.1 | -
Sulfate transport via diffusion (extracellular to periplasm) | Sulfate [extracellular space] <=> Sulfate [periplasm] | several | - | WP_014231597.1 or WP_014232546.1 or WP_065298280.1 or WP_065302839.1 or WP_065303233.1 | -
Spermidine transport via diffusion (extracellular to periplasm) | Spermidine [extracellular space] <=> Spermidine [periplasm] | several | - | WP_065298280.1 or WP_065302839.1 or WP_065303233.1 | -
Succinate transport via diffusion (extracellular to periplasm) | Succinate [extracellular space] <=> Succinate [periplasm] | several | - | WP_065298280.1 or WP_065302839.1 or WP_065303233.1 | -
Sucrose transport transport via diffusion (extracellular to periplasm) | Sucrose [extracellular space] <=> Sucrose [periplasm] | several | - | WP_065297879.1 or WP_065298280.1 or WP_065302839.1 or WP_065303233.1 | -
Sucrose transport via permease | Sucrose [periplasm] => Sucrose [cytosol] | several | - | WP_020334143.1 | -
D-tartrate transport via diffusion (extracellular to periplasm) | D-tartrate [extracellular space] <=> D-tartrate [periplasm] | several | - | WP_065298280.1 or WP_065302839.1 or WP_065303233.1 | -
Tartrate transport via diffusion (extracellular to periplasm) | L-tartrate [extracellular space] <=> L-tartrate [periplasm] | several | - | WP_065298280.1 or WP_065302839.1 or WP_065303233.1 | -
Taurine transport via diffusion (extracellular to periplasm) | Taurine [extracellular space] <=> Taurine [periplasm] | several | - | WP_014231597.1 or WP_014232546.1 or WP_065298280.1 or WP_065302839.1 or WP_065303233.1 | -
Thiocyanate transport via diffusion (extracellular to periplasm) | Thiocyanate [extracellular space] <=> Thiocyanate [periplasm] | several | - | WP_065298280.1 or WP_065302839.1 or WP_065303233.1 | -
Tetrathionate transport via diffusion extracellular to periplasm | Tetrathionate [extracellular space] <=> Tetrathionate [periplasm] | several | - | WP_065298280.1 or WP_065302839.1 or WP_065303233.1 | -
Thymidine transport via diffusion (extracellular to periplasm) | Thymidine [extracellular space] <=> Thymidine [periplasm] | several | - | WP_065298280.1 or WP_065302839.1 or WP_065303233.1 | -
Thiamine transport via diffusion (extracellular to periplasm) | Thiamin [extracellular space] <=> Thiamin [periplasm] | several | - | WP_065298280.1 or WP_065302839.1 or WP_065303233.1 | -
L-threonine transport via diffusion (extracellular to periplasm) | L-Threonine [extracellular space] <=> L-Threonine [periplasm] | several | - | WP_065298280.1 or WP_065302839.1 or WP_065303233.1 | -
Trimethylamine N-oxide transport via diffusion (extracellular to periplasm) | Trimethylamine N-oxide [extracellular space] <=> Trimethylamine N-oxide [periplasm] | several | - | WP_065298280.1 or WP_065302839.1 or WP_065303233.1 | -
Trimethylamine transport via diffusion (extracellular to periplasm) | Trimethylamine [extracellular space] <=> Trimethylamine [periplasm] | several | - | WP_065298280.1 or WP_065302839.1 or WP_065303233.1 | -
Trehalose transport via diffusion (extracellular to periplasm) | Trehalose [extracellular space] <=> Trehalose [periplasm] | several | - | WP_065298280.1 or WP_065302839.1 or WP_065303233.1 | -
L-tryptophan transport via diffusion (extracellular to periplasm) | L-Tryptophan [extracellular space] <=> L-Tryptophan [periplasm] | several | - | WP_065298280.1 or WP_065302839.1 or WP_065303233.1 | -
Thiosulfate transport via diffusion (extracellular to periplasm) | Thiosulfate [extracellular space] <=> Thiosulfate [periplasm] | several | - | WP_014231597.1 or WP_014232546.1 or WP_065298280.1 or WP_065302839.1 or WP_065303233.1 | -
Tetracycline transport via diffusion (extracellular to periplasm) | Tetracycline [extracellular space] <=> Tetracycline [periplasm] | several | - | WP_065298280.1 or WP_065302839.1 or WP_065303233.1 | -
L-tyrosine transport via diffusion (extracellular to periplasm) | L-Tyrosine [extracellular space] <=> L-Tyrosine [periplasm] | several | - | WP_065298280.1 or WP_065302839.1 or WP_065303233.1 | -
UDP-N-acetyl-D-glucosamine transport via diffusion (extracellular to periplasm) | UDP-N-acetyl-D-glucosamine [extracellular space] <=> UDP-N-acetyl-D-glucosamine [periplasm] | several | - | WP_065298280.1 or WP_065302839.1 or WP_065303233.1 | -
UDP-N-acetyl-D-galactosamine transport via diffusion (extracellular to periplasm) | UDP-N-acetyl-D-galactosamine [extracellular space] <=> UDP-N-acetyl-D-galactosamine [periplasm] | several | - | WP_065298280.1 or WP_065302839.1 or WP_065303233.1 | -
UDPgalactose transport via diffusion (extracellular to periplasm) | UDPgalactose [extracellular space] <=> UDPgalactose [periplasm] | several | - | WP_065298280.1 or WP_065302839.1 or WP_065303233.1 | -
UDP-D-glucuronate transport via diffusion (extracellular to periplasm) | UDP-D-glucuronate [extracellular space] <=> UDP-D-glucuronate [periplasm] | several | - | WP_065298280.1 or WP_065302839.1 or WP_065303233.1 | -
UDPglucose transport via diffusion (extracellular to periplasm) | UDPglucose [extracellular space] <=> UDPglucose [periplasm] | several | - | WP_065298280.1 or WP_065302839.1 or WP_065303233.1 | -
UMP transport via diffusion (extracellular to periplasm) | UMP [extracellular space] <=> UMP [periplasm] | several | - | WP_065298280.1 or WP_065302839.1 or WP_065303233.1 | -
Urea transport via diffusion (extracellular to periplasm) | Urea [extracellular space] <=> Urea [periplasm] | several | - | WP_065298280.1 or WP_065302839.1 or WP_065303233.1 | -
L-valine transport via diffusion (extracellular to periplasm) | L-Valine [extracellular space] <=> L-Valine [periplasm] | several | - | WP_014231597.1 or WP_014232546.1 or WP_065298280.1 or WP_065302839.1 or WP_065303233.1 | -
Xanthine transport via diffusion (extracellular to periplasm) | Xanthine [extracellular space] <=> Xanthine [periplasm] | several | - | WP_065298280.1 or WP_065302839.1 or WP_065303233.1 | -
XMP transport via diffusion (extracellular to periplasm) | Xanthosine 5'-phosphate [extracellular space] <=> Xanthosine 5'-phosphate [periplasm] | several | - | WP_065298280.1 or WP_065302839.1 or WP_065303233.1 | -
Xanthosine transport via diffusion (extracellular to periplasm) | Xanthosine [extracellular space] <=> Xanthosine [periplasm] | several | - | WP_065298280.1 or WP_065302839.1 or WP_065303233.1 | -
D-xylose transport via diffusion (extracellular to periplasm) | D-Xylose [extracellular space] <=> D-Xylose [periplasm] | several | - | WP_065298280.1 or WP_065302839.1 or WP_065303233.1 | -
L-xylulose transport via diffusion (extracellular to periplasm) | L-Xylulose [extracellular space] <=> L-Xylulose [periplasm] | several | - | WP_065298280.1 or WP_065302839.1 or WP_065303233.1 | -
Zinc (Zn+2) transport via diffusion (extracellular to periplasm) | Zinc [extracellular space] <=> Zinc [periplasm] | several | - | WP_014231597.1 or WP_014232546.1 or WP_065298280.1 or WP_065302839.1 or WP_065303233.1 | -